One subsystem of Lactobacillus plantarum strain RI-146 (Tjmoutinho/Lactobacillus), a genome-scale metabolic model of Lactiplantibacillus plantarum: 6 reactions and 5 genes.
The model file names no subsystems; reactions are grouped by the subsystem or pathway that their identifiers have in BiGG, VMH, KEGG or MetaCyc, so a group may be only a fragment of its pathway.

- H2O + Taurochenodeoxycholate <=> Taurine + Chenodiol in the cytosol. chenodeoxycholoyltaurine amidohydrolase (EC 3.5.1.24, 3.5.1.74), encoded by 1590_._378_._peg_._3298.
- H2O + Taurocholate <=> Taurine + Cholate in the cytosol. Taurocholate amidohydrolase (EC 3.5.1.24), encoded by 1590_._378_._peg_._3298.
- H2O + Glycocholate <=> Glycine + Cholate in the cytosol. Glycocholate amidohydrolase (EC 3.5.1.24), encoded by 1590_._378_._peg_._3298.
- H2O + Glycochenodeoxycholate <=> Glycine + Chenodiol in the cytosol. Glycochenodeoxycholate amidohydrolase (EC 3.5.1.24), encoded by 1590_._378_._peg_._3298.
- Propionyl-CoA + Choloyl-CoA <=> CoA + 3alpha,7alpha,12alpha-Trihydroxy-5beta-24-oxocholestanoyl-CoA in the cytosol. 3alpha,7alpha,12alpha-trihydroxy-5beta-cholanoyl-CoA:propanoyl-CoA C-acyltransferase (EC 2.3.1.176), encoded by 1590_._378_._peg_._2245 or 1590_._378_._peg_._3215 or 1590_._378_._peg_._3248 or 1590_._378_._peg_._900.
- Propionyl-CoA + Chenodeoxycholoyl-CoA <=> CoA + 3alpha,7alpha-Dihydroxy-5beta-24-oxocholestanoyl-CoA in the cytosol. Propanoyl-CoA:acetyl-CoA C-acyltransferase (EC 2.3.1.176), encoded by 1590_._378_._peg_._2245 or 1590_._378_._peg_._3215 or 1590_._378_._peg_._3248 or 1590_._378_._peg_._900.

Subsystem: Primary bile acid biosynthesis